Organism: Homo sapiens
Category: Metabolic

Description:
A triglyceride (TG, triacylglycerol, TAG, or triacylglyceride) is an ester derived from glycerol and three fatty acids. Triglycerides are the main constituents of body fat in humans and other animals, as well as vegetable fat. They are also present in the blood to enable the bidirectional transference of adipose fat and blood glucose from the liver, and are a major component of human skin oils. (Wikipedia) De novo biosynthesis of triglycerides is also known as the phosphatidic acid pathway, and it is mainly associated with the liver and adipose tissue. All membrane-localized enzymes are coloured dark green in the image. First, dihydroxyacetone phosphate (or glycerone phosphate) from glycolysis is used by the cytosolic enzyme glycerol-3-phosphate dehydrogenase [NAD(+)] to synthesize sn-glycerol 3-phosphate. Second, the mitochondrial outer membrane enzyme glycerol-3-phosphate acyltransferase esterifies an acyl-group to the sn-1 position of sn-glycerol 3-phosphate to form 1-acyl-sn-glycerol 3-phosphate (lysophosphatidic acid or LPA). The next three steps are localized to the endoplasmic reticulum membrane. The enzyme 1-acyl-sn-glycerol-3-phosphate acyltransferase converts LPA into phosphatidic acid (1,2-diacyl-sn-glycerol 3-phosphate) by esterifying an acyl-group to the sn-2 position of the glycerol backbone. Next, magnesium-dependent phosphatidate phosphatase catalyzes the conversion of phosphatidic acid into diacylglycerol. Last, the enzyme diacylglycerol O-acyltransferase synthesizes triacylglycerol from diacylglycerol and a fatty acyl-CoA.

Reactions:
1. NADH + Dihydroxyacetone phosphate + Hydrogen Ion => NAD + Glycerol 3-phosphate; enzyme: Glycerol-3-phosphate dehydrogenase [NAD(+)], cytoplasmic (GPD1)
2. Anteisopentacosanoyl-CoA + Glycerol 3-phosphate => Coenzyme A + LPA(a-25:0/0:0); enzyme: Glycerol-3-phosphate acyltransferase 1, mitochondrial (GPAM)
3. LPA(a-25:0/0:0) + Isopentadecanoyl-CoA => Coenzyme A + PA(a-25:0/i-15:0); enzyme: 1-acyl-sn-glycerol-3-phosphate acyltransferase alpha (AGPAT1)
4. Water + PA(a-25:0/i-15:0) => DG(a-25:0/i-15:0/0:0) + Phosphate; enzyme: Phosphatidate phosphatase LPIN1 (LPIN1)
5. Eicosanoyl-CoA + DG(a-25:0/i-15:0/0:0) => Coenzyme A + TG(a-25:0/i-15:0/20:0); enzyme: Diacylglycerol O-acyltransferase 1 (DGAT1)

Linked pathways:
Glycolysis via Dihydroxyacetone phosphate

Proteins:
Glycerol-3-phosphate acyltransferase 1, mitochondrial (GPAM, Q9HCL2); Glycerol-3-phosphate dehydrogenase [NAD(+)], cytoplasmic (GPD1, P21695); 1-acyl-sn-glycerol-3-phosphate acyltransferase alpha (AGPAT1, Q99943); Diacylglycerol O-acyltransferase 1 (DGAT1, O75907); Phosphatidate phosphatase LPIN1 (LPIN1, Q14693)

Metabolites:
Anteisopentacosanoyl-CoA; Coenzyme A; DG(a-25:0/i-15:0/0:0); Dihydroxyacetone phosphate; Eicosanoyl-CoA; Glycerol 3-phosphate; Hydrogen Ion; Isopentadecanoyl-CoA; LPA(a-25:0/0:0); NAD; NADH; PA(a-25:0/i-15:0); Phosphate; TG(a-25:0/i-15:0/20:0); Water

References:
PMID 18238778, PMID 21873652, PMID 16214399, PMID 8944226, PMID 24549054, PMID 7772607, PMID 14702039, PMID 17974005

Pathway: De Novo Triacylglycerol Biosynthesis TG(a-25:0/i-15:0/20:0) (SMP0039354, PW040258)